Generated by homology with MetaCyc database (JunGeng/Microbiota-D3): formaldehyde assimilation II (assimilatory RuMP Cycle)
Organism: Bifidobacterium adolescentis ATCC 15703
5 reactions and 4 genes.

reaction | equation | compartment | EC | gene rule | PMID
fructose-bisphosphate aldolase;fructose-1,6-bisphosphate aldolase;D-fructose-1,6-bisphosphate D-glyceraldehyde-3-phosphate-lyase (glycerone-phosphate-forming);fructose bisphosphate aldolase;D-fructose 1,6-bisphosphate aldolase | beta-D-fructose 1,6-bisphosphate ⇌ glycerone phosphate + D-glyceraldehyde 3-phosphate | system | 4.1.2.13 | fbaA | -
transketolase;D-fructose 6-phosphate:D-glyceraldehyde-3-phosphate glycolaldehydetransferase | D-erythrose 4-phosphate + D-xylulose 5-phosphate ⇌ beta-D-fructofuranose 6-phosphate + D-glyceraldehyde 3-phosphate | system | 2.2.1.1 | tkt | -
transketolase;sedoheptulose-7-phosphate:D-glyceraldehyde-3-phosphate glycoaldehyde transferase | Sedoheptulose7-phosphate + D-glyceraldehyde 3-phosphate ⇌ ribose-5-phosphate + D-xylulose 5-phosphate | system | 2.2.1.1 | tkt | -
ribose-5-phosphate isomerase;ribose-5-phosphate isomerase A;ribose 5-phosphate isomerase | ribose-5-phosphate ⇌ D-ribulose 5-phosphate | system | 5.3.1.6 | rpiA | -
ribulose-phosphate 3-epimerase;ribulose phosphate 3-epimerase;pentose-5-phosphate 3-epimerase | D-ribulose 5-phosphate ⇌ D-xylulose 5-phosphate | system | 5.1.3.1 | rpe | -

Genes: fbaA, tkt, rpe, rpiA